Starch and sucrose metabolism in Saccharomyces cerevisiae S288C
Subsystem of The Consensus Genome-Scale Metabolic Model of Yeast (hongzhonglu/digital_cell_course), a genome-scale metabolic model of Saccharomyces cerevisiae S288C. It holds 13 reactions and 31 genes.

- UDP-D-glucose [cytoplasm] → (1->3)-beta-D-glucan [cell envelope] + H+ [cytoplasm] + UDP [cytoplasm]. 1,3-beta-glucan synthase (EC 2.4.1.34), encoded by (RHO1 [YPR165W] and FKS1 [YLR342W]) or (RHO1 [YPR165W] and GSC2 [YGR032W]) or (RHO1 [YPR165W] and FKS3 [YMR306W]). PMID 7649185. MetaNetX ID curated (PR #220)
- UDP-D-glucose [cytoplasm] → (1->6)-beta-D-glucan [cell envelope] + H+ [cytoplasm] + UDP [cytoplasm]. 1,6-beta-glucan synthase, encoded by SKN1 [YGR143W] or KRE6 [YPR159W]. PMID 8321211.
- H2O + trehalose → 2 D-glucose in the vacuole. alpha,alpha-trehalase (EC 3.2.1.28), encoded by ATH1 [YPR026W] or NTH2 [YBR001C].
- D-glucose 6-phosphate + UDP-D-glucose → alpha,alpha-trehalose 6-phosphate + H+ + UDP in the cytoplasm. alpha,alpha-trehalose-phosphate synthase (UDP-forming) (EC 2.4.1.15, 3.1.3.12), encoded by (TPS1 [YBR126C] and TPS2 [YDR074W] and TSL1 [YML100W]) or (TPS1 [YBR126C] and TPS2 [YDR074W] and TPS3 [YMR261C]). PMID 21623372. MetaNetX ID curated (PR #220)
- alpha,alpha-trehalose 6-phosphate + H2O → phosphate + trehalose in the cytoplasm. trehalose-phosphatase (EC 2.4.1.15, 3.1.3.12), encoded by (TPS1 [YBR126C] and TPS2 [YDR074W] and TSL1 [YML100W]) or (TPS1 [YBR126C] and TPS2 [YDR074W] and TPS3 [YMR261C]). PMID 21623372.
- H2O + trehalose → 2 D-glucose in the cytoplasm. alpha,alpha-trehalase (EC 3.2.1.28), encoded by NTH1 [YDR001C]. PMID 8764988.
- H2O + maltose → 2 D-glucose in the cytoplasm. alpha-glucosidase (EC 3.2.1.10, 3.2.1.20), encoded by MAL32 [YBR299W] or IMA1 [YGR287C] or MAL12 [YGR292W] or IMA3 [YIL172C] or IMA5 [YJL216C] or IMA4 [YJL221C]. MetaNetX ID curated (PR #220) | KEGG ID curated (PR #220) | alternative KEGG ID R06084 (PR #220)
- (1->3)-beta-D-glucan + H2O → D-glucose in the extracellular. exo-1,3-beta-glucan glucohydrase (EC 3.2.1.58, 3.2.1.6), encoded by EXG2 [YDR261C] or BGL2 [YGR282C] or EXG1 [YLR300W] or DSE4 [YNR067C] or SPR1 [YOR190W]. PMID 8458852.
- glycogen + H2O → D-glucose in the vacuole. glucan 1,4-alpha-glucosidase, vacuole (EC 3.2.1.3), encoded by SGA1 [YIL099W]. PMID 11486014.
- UDP-D-glucose → glycogen + H+ + UDP in the cytoplasm. glycogen (starch) synthase (EC 2.4.1.11, 2.4.1.186), encoded by (GSY1 [YFR015C] and GLG2 [YJL137C]) or (GSY1 [YFR015C] and GLG1 [YKR058W]) or (GLG2 [YJL137C] and GSY2 [YLR258W]) or (GLG1 [YKR058W] and GSY2 [YLR258W]). PMID 8900126. MetaNetX ID curated (PR #220) | model.S(610,399) curated (PR #222)
- glycogen + H2O → D-glucose in the cytoplasm. glucan 1,4-alpha-glucosidase (EC 2.4.1.25, 3.2.1.33), encoded by GDB1 [YPR184W]. PMID 11094287.
- glycogen + phosphate → D-glucose 1-phosphate in the cytoplasm. glycogen phosphorylase (EC 2.4.1.1), encoded by GPH1 [YPR160W].
- H2O + 6-O-alpha-D-glucopyranosyl-D-fructofuranose → D-fructose + D-glucose in the cytoplasm. alpha-glucosidase (EC 3.2.1.20), no gene assigned. added after the Biolog update (PR #149); sabiork:11700;6-O-alpha-D-glucopyranosyl-D-fructofuranose_C Source

Genes: RHO1, FKS1, GSC2, FKS3, SKN1, KRE6, ATH1, NTH2, NTH1, TPS1, TPS2, TSL1, TPS3, MAL32, IMA1, MAL12, IMA3, IMA5, IMA4, EXG2, BGL2, EXG1, DSE4, SPR1, GDB1, SGA1, GSY1, GLG2, GLG1, GSY2, GPH1